One subsystem of Path2Models BMID000000142318, a genome-scale metabolic model of Staphylococcus lugdunensis (strain N920143): 24 reactions and 47 genes.
The model assigns no subsystems; reactions are grouped by the KEGG pathway of their KEGG reaction, so a group may be only a fragment of its pathway. Arrows are two-way because the pipeline did not curate directions.

1. Succinate:CoA ligase (ADP-forming), EC 6.2.1.4, 6.2.1.5
   ADP + phosphate + succinyl-CoA(5-) <-> CoA + succinate(2-) + ATP  (intracellular)
   Genes: SLUG_16520 or SLUG_16530
   KEGG R00405

2. Succinate:(acceptor) oxidoreductase, EC 1.3.5.1, 1.3.99.1
   H(+) + succinate(2-) + FAD <-> H(+) + FADH2 + fumarate(2-)  (intracellular)
   Genes: SLUG_02230 or SLUG_17290 or SLUG_17300 or SLUG_17310
   KEGG R00408

3. (S)-malate hydro-lyase (fumarate-forming), EC 4.2.1.2
   H2O + fumarate(2-) <-> (S)-malate  (intracellular)
   Genes: SLUG_11160
   KEGG R01082

4. (S)-malate:NAD+ oxidoreductase, EC 1.1.1.299, 1.1.1.37, 1.1.1.38
   H(+) + NADH(2-) + oxaloacetate <-> NAD(+) + (S)-malate  (intracellular)
   Genes: SLUG_21110
   KEGG R00342

5. succinyl-CoA:malate CoA-transferase, EC 2.8.3.-
   succinyl-CoA(5-) + (S)-malate <-> (S)-malyl-CoA + succinate(2-)  (intracellular)
   Genes: SLUG_16520 or SLUG_16530
   KEGG R00406

6. isocitrate hydro-lyase (cis-aconitate-forming), EC 4.2.1.3
   H2O + cis-aconitate(3-) <-> isocitrate(3-)  (intracellular)
   Genes: SLUG_15490
   KEGG R01900

7. Isocitrate:NADP+ oxidoreductase (decarboxylating), EC 1.1.1.42
   CO(2) + 2-oxoglutarate + NADPH <-> NADP(+) + isocitrate(3-)  (intracellular)
   Genes: SLUG_12330
   KEGG R00267

8. 5,10-methylenetetrahydrofolate:NADP+ oxidoreductase, EC 1.5.1.5
   (6R)-5,10-methylenetetrahydrofolate + NADP(+) <-> (6R)-5,10-methenyltetrahydrofolate + NADPH  (intracellular)
   Genes: SLUG_18070
   KEGG R01220

9. 5,10-Methenyltetrahydrofolate 5-hydrolase (decyclizing), EC 3.5.4.9, 6.3.4.3
   H2O + (6R)-5,10-methenyltetrahydrofolate <-> H(+) + 10-formyltetrahydrofolate(2-)  (intracellular)
   Genes: SLUG_18070
   KEGG R01655

10. Formate:tetrahydrofolate ligase (ADP-forming), EC 3.5.4.9, 6.3.4.3
   ATP + formate + (6S)-5,6,7,8-tetrahydrofolate <-> 10-formyltetrahydrofolate(2-) + ADP + phosphate  (intracellular)
   Genes: SLUG_11980 or SLUG_17970 or SLUG_17980
   KEGG R00943

11. formate:NADP+ oxidoreductase, EC 1.2.1.2, 1.2.1.43
   formate + NADP(+) <-> CO(2) + NADPH  (intracellular)
   Genes: SLUG_07190 or SLUG_21640
   KEGG R00134

12. 2-oxoglutarate:ferredoxin oxidoreductase (decarboxylating), EC 1.2.7.3
   2 H(+) + CO(2) + 2 reduced ferredoxin + succinyl-CoA(5-) <-> CoA + 2 oxidized ferredoxin + 2-oxoglutarate  (intracellular)
   Genes: SLUG_16060 or SLUG_16070 or SLUG_02280 or SLUG_13940 or SLUG_15030 or SLUG_15040 or SLUG_17740
   KEGG R01197

13. pyruvate:ferredoxin 2-oxidoreductase (CoA-acetylating), EC 1.2.7.-, 1.2.7.1
   H(+) + CO(2) + reduced ferredoxin + acetyl-CoA(4-) <-> CoA + oxidized ferredoxin + pyruvate  (intracellular)
   Genes: SLUG_01690 or SLUG_02280 or SLUG_02290 or SLUG_02300 or SLUG_02310 or SLUG_13940 or SLUG_17740 or SLUG_17750 or SLUG_17760 or SLUG_17770
   KEGG R01196

14. Pyruvate:carbon-dioxide ligase (ADP-forming), EC 6.4.1.1
   pyruvate + ATP + bicarbonate <-> H(+) + oxaloacetate + ADP + phosphate  (intracellular)
   Genes: SLUG_17560
   KEGG R00344

15. acetyl-CoA:oxaloacetate C-acetyltransferase [(pro-S)-carboxymethyl-forming, ADP-phosphorylating], EC 2.3.3.8, 4.1.3.6
   CoA + citrate + ATP <-> acetyl-CoA(4-) + oxaloacetate + ADP + phosphate  (intracellular)
   Genes: SLUG_12320
   KEGG R00352

16. Acetate:CoA ligase (AMP-forming), EC 6.2.1.1
   diphosphate(3-) + AMP + acetyl-CoA(4-) <-> CoA + acetate + ATP  (intracellular)
   Genes: SLUG_03710 or SLUG_11970
   KEGG R00235

17. ATP:acetate phosphotransferase, EC 2.7.2.1, 2.7.2.15
   acetyl phosphate(2-) + ADP <-> acetate + ATP  (intracellular)
   Genes: SLUG_12170
   KEGG R00315

18. Acetyl-CoA:acetyl-CoA C-acetyltransferase, EC 2.3.1.16, 2.3.1.9
   CoA + acetoacetyl-CoA(4-) <-> 2 acetyl-CoA(4-)  (intracellular)
   Genes: SLUG_04430 or SLUG_16640
   KEGG R00238

19. acetyl-CoA:phosphate acetyltransferase, EC 2.3.1.8
   CoA + acetyl phosphate(2-) <-> acetyl-CoA(4-) + phosphate  (intracellular)
   Genes: SLUG_22130
   KEGG R00230

20. Acetyl-CoA:carbon-dioxide ligase (ADP-forming), EC 6.4.1.2
   H(+) + malonyl-CoA(5-) + ADP + phosphate <-> acetyl-CoA(4-) + ATP + bicarbonate  (intracellular)
   Genes: SLUG_12270 or SLUG_12280 or SLUG_13090 or SLUG_13100 or SLUG_13840 or SLUG_13850
   KEGG R00742

21. phosphate:oxaloacetate carboxy-lyase (adding phosphate;phosphoenolpyruvate-forming), EC 4.1.1.31
   H(+) + oxaloacetate + phosphate <-> CO(2) + H2O + phosphoenolpyruvate  (intracellular)
   Genes: SLUG_11460
   KEGG R00345

22. ATP:pyruvate,phosphate phosphotransferase, EC 2.7.9.1
   pyruvate + ATP + phosphate <-> H(+) + diphosphate(3-) + AMP + phosphoenolpyruvate  (intracellular)
   Genes: SLUG_03720
   KEGG R00206

23. ATP:pyruvate,water phosphotransferase, EC 2.7.9.2
   H2O + pyruvate + ATP <-> 2 H(+) + AMP + phosphoenolpyruvate + phosphate  (intracellular)
   Genes: SLUG_12300
   KEGG R00199

24. citrate hydro-lyase (cis-aconitate-forming), EC 4.2.1.3, 4.2.1.4
   H2O + cis-aconitate(3-) <-> citrate  (intracellular)
   Genes: SLUG_15490
   KEGG R01325

Subsystem: Carbon fixation pathways in prokaryotes